Pyruvate metabolism in an organism or community that the file does not name
Subsystem of iGC535_Pyruvate (cristalzucsd/Nitrosomonaseuropaea), a genome-scale metabolic model of an organism or community that the file does not name. It holds 5 reactions and 6 genes.
The model file names no subsystems; reactions are grouped by the subsystem or pathway that their identifiers have in BiGG, VMH, KEGG or MetaCyc, so a group may be only a fragment of its pathway.

1. Acetate kinase (ACKr), EC 2.7.2.1, 2.7.2.15
   Acetate + ATP ⇌ Acetyl phosphate + ADP  (cytosol)
   Genes: ALW85_RS11140

2. Phosphotransacetylase (PTAr), EC 2.3.1.8
   Acetyl-CoA + Phosphate ⇌ Acetyl phosphate + CoA  (cytosol)
   Genes: ALW85_RS01575

3. D-lactate dehydrogenase (LDH_D), EC 1.1.1.28
   D-Lactate + NAD+ ⇌ H+ + NADH + Pyruvate  (cytosol)
   Genes: ALW85_RS04705 or ALW85_RS05260

4. Acetyl-CoA synthetase (ACS), EC 6.2.1.1
   Acetate + ATP + CoA → Acetyl-CoA + AMP + Diphosphate  (cytosol)
   Genes: ALW85_RS12210

5. Alcohol dehydrogenase (ethanol) (ALCD2x), EC 1.1.1.1, 1.1.1.71
   Ethanol + NAD+ ⇌ Acetaldehyde + H+ + NADH  (cytosol)
   Genes: ALW85_RS04295